Monobactam biosynthesis - Bifidobacterium bifidum BGN4
KEGG pathway bbf00261
Organism: Bifidobacterium bifidum BGN4 (Prokaryotes > Bacteria > Actinomycetota > Bifidobacterium)
Genes are placed on KEGG's reference pathway by orthology. The organism may not use every step.
Class: Metabolism > Biosynthesis of other secondary metabolites

Monobactams are beta-lactam antibiotics containing a monocyclic beta-lactam nucleus, which is structurally different from penicillin and cephalosporin core structures with another fused ring. This diagram shows biosynthesis of nocardicin A, a naturally occurring monobactam, via the pentapeptide formed by condensation of L-4-hydroxyphenylglycine (L-pHPG), L-arginine and L-serine. Other naturally occurring monobactams are also shown but the biosynthetic pathway is not yet fully characterized. Sulfazecin and other 3-aminomonobactamic acid derivatives are derived from serine or threonine, and tabtoxinine-beta-lactam is a phytotoxin. Aztreonam, a synthetic monobactam originally isolated as SQ 26,180 from Chromobacterium violaceum, is the first clinically used monobactam.

## Reactions
* L-Aspartate => 4-Phospho-L-aspartate. ATP + L-Aspartate <=> ADP + 4-Phospho-L-aspartate (R00480, EC 2.7.2.4). Catalysed by aspartate kinase: ask (BBB_1750).
* Pyruvate + L-Aspartate 4-semialdehyde => (2S,4S)-4-Hydroxy-2,3,4,5-tetrahydrodipicolinate. L-Aspartate 4-semialdehyde + Pyruvate <=> (2S,4S)-4-Hydroxy-2,3,4,5-tetrahydrodipicolinate + H2O (R10147, EC 4.3.3.7). Catalysed by 4-hydroxy-tetrahydrodipicolinate synthase: dapA (BBB_0413).
* (2S,4S)-4-Hydroxy-2,3,4,5-tetrahydrodipicolinate => 2,3,4,5-Tetrahydrodipicolinate. 2,3,4,5-Tetrahydrodipicolinate + NAD+ + H2O <=> (2S,4S)-4-Hydroxy-2,3,4,5-tetrahydrodipicolinate + NADH + H+ (R04198, EC 1.17.1.8). Catalysed by 4-hydroxy-tetrahydrodipicolinate reductase: dapB (BBB_0412).
* (2S,4S)-4-Hydroxy-2,3,4,5-tetrahydrodipicolinate => 2,3,4,5-Tetrahydrodipicolinate. 2,3,4,5-Tetrahydrodipicolinate + NADP+ + H2O <=> (2S,4S)-4-Hydroxy-2,3,4,5-tetrahydrodipicolinate + NADPH + H+ (R04199, EC 1.17.1.8). Catalysed by 4-hydroxy-tetrahydrodipicolinate reductase: dapB.

## Other genes on the map
* asd (BBB_1747): aspartate-semialdehyde dehydrogenase [K00133; EC 1.2.1.11]

## Compounds on the reference map, across all species
S-Adenosyl-L-methionine; Pyruvate; L-Aspartate; Sulfate; L-Arginine; L-Serine; L-Tyrosine; L-Threonine; Adenylyl sulfate; L-Aspartate 4-semialdehyde; Isonocardicin A; 3-(4-Hydroxyphenyl)pyruvate; Nocardicin E; Nocardicin A; 4-Phospho-L-aspartate; (S)-4-Hydroxymandelate; 4-Hydroxyphenylglyoxylate; 2,3,4,5-Tetrahydrodipicolinate; N-Acetyl-L-2-amino-6-oxopimelate; L-4-Hydroxyphenylglycine; SQ 26180; Nocardicin C; Isonocardicin C; Nocardicin G; (2S,4S)-4-Hydroxy-2,3,4,5-tetrahydrodipicolinate; C20911; C20912; C20913; C20914; C20915; C20916; Tabtoxin; Tabtoxinine-beta-lactam; Isotabtoxin; Tabtoxinine-delta-lactam; N1-Acetyl-tabtoxinine-beta-lactam; Sulfazecin; MM 42842; 3alpha-Hydroxy-3-aminoacylmonobactamic acid

## Related pathways
* Alanine, aspartate and glutamate metabolism; Glycine, serine and threonine metabolism; Lysine biosynthesis; Phenylalanine, tyrosine and tryptophan biosynthesis
